One subsystem of blankName (saracardoso/Metabolic_Models), a genome-scale metabolic model of Homo sapiens: 38 reactions and 31 genes.

1. MAR04122, EC 1.1.1.22
   H2O + 2 NAD+ + UDP-glucose → 3 H+ + 2 NADH + UDP-glucuronate  (cytosol)
   Genes: UGDH
   Evidence: PMID 9737970, 9850599

2. MAR04837, EC 3.2.1.28
   H2O + trehalose → 2 glucose  (extracellular)
   Genes: TREH or PGGHG
   Evidence: PMID 5125320, 8222277, 8773341, 9427547 Closed in the default model.

3. MAR09727, EC 2.4.1.11
   UDP-glucose → H+ + UDP + glycogen  (cytosol)
   Genes: GYS1 or GYS2 or PPP1R3C or PPP1R3B Closed in the default model.

4. MAR08568, EC 3.2.1.1
   H2O + maltodecaose → fructose + maltononaose  (cytosol)
   Genes: LYZL1 or AMY1B or AMY1C or AMY1A or AMY2B or AMY2A

5. MAR08570, EC 3.2.1.1
   2 H2O + maltononaose → 2 fructose + maltoheptaose  (cytosol)
   Genes: LYZL1 or AMY1B or AMY1C or AMY1A or AMY2B or AMY2A

6. MAR08572, EC 3.2.1.1
   H2O + maltoheptaose → fructose + maltohexaose  (cytosol)
   Genes: LYZL1 or AMY1B or AMY1C or AMY1A or AMY2B or AMY2A

7. MAR08574, EC 3.2.1.1
   H2O + maltohexaose → fructose + maltopentaose  (cytosol)
   Genes: LYZL1 or AMY1B or AMY1C or AMY1A or AMY2B or AMY2A

8. MAR08576, EC 3.2.1.1
   H2O + maltopentaose → fructose + maltotetraose  (cytosol)
   Genes: LYZL1 or AMY1B or AMY1C or AMY1A or AMY2B or AMY2A

9. MAR08578, EC 3.2.1.1
   H2O + maltotetraose → fructose + maltotriose  (cytosol)
   Genes: LYZL1 or AMY1B or AMY1C or AMY1A or AMY2B or AMY2A

10. MAR08591, EC 3.2.1.20
   H2O + maltotriose → glucose + maltose  (cytosol)
   Genes: GANC or MGAM Closed in the default model.

11. MAR08582, EC 3.2.1.1
   H2O + maltose → 2 fructose  (cytosol)
   Genes: LYZL1 or AMY1B or AMY1C or AMY1A or AMY2B or AMY2A

12. MAR08587, EC 3.2.1.20
   H2O + maltose → 2 glucose  (cytosol)
   Genes: GANC or MGAM Closed in the default model.

13. MAR08580, EC 3.2.1.1
   H2O + maltotriose → fructose + maltose  (cytosol)
   Genes: LYZL1 or AMY1B or AMY1C or AMY1A or AMY2B or AMY2A

14. MAR08569, EC 3.2.1.1
   H2O + maltodecaose → glucose + maltononaose  (extracellular)
   Genes: LYZL1 or AMY1B or AMY1C or AMY1A or AMY2B or AMY2A

15. MAR08571, EC 3.2.1.1
   2 H2O + maltononaose → 2 glucose + maltoheptaose  (extracellular)
   Genes: LYZL1 or AMY1B or AMY1C or AMY1A or AMY2B or AMY2A

16. MAR08573, EC 3.2.1.1
   H2O + maltoheptaose → glucose + maltohexaose  (extracellular)
   Genes: LYZL1 or AMY1B or AMY1C or AMY1A or AMY2B or AMY2A

17. MAR08575, EC 3.2.1.1
   H2O + maltohexaose → glucose + maltopentaose  (extracellular)
   Genes: LYZL1 or AMY1B or AMY1C or AMY1A or AMY2B or AMY2A

18. MAR08577, EC 3.2.1.1
   H2O + maltopentaose → glucose + maltotetraose  (extracellular)
   Genes: LYZL1 or AMY1B or AMY1C or AMY1A or AMY2B or AMY2A

19. MAR08579, EC 3.2.1.1
   H2O + maltotetraose → glucose + maltotriose  (extracellular)
   Genes: LYZL1 or AMY1B or AMY1C or AMY1A or AMY2B or AMY2A

20. MAR08581, EC 3.2.1.1
   H2O + maltotriose → glucose + maltose  (extracellular)
   Genes: LYZL1 or AMY1B or AMY1C or AMY1A or AMY2B or AMY2A

21. MAR03989, EC 3.2.1.20
   H2O + maltose → 2 glucose  (extracellular)
   Genes: CAPN3 or GAA or GANC or MGAM
   Evidence: PMID 1885588, 2141837, 3128290, 6362728, 7358666 Closed in the default model.

22. MAR08592, EC 3.2.1.20
   H2O + maltotriose → glucose + maltose  (lysosome)
   Genes: GAA

23. MAR08589, EC 3.2.1.20
   H2O + maltose → 2 glucose  (lysosome)
   Genes: GAA

24. MAR08583, EC 3.2.1.3
   8 H2O + starch structure 1 → 8 glucose + starch structure 2  (extracellular)
   Genes: MGAM Closed in the default model.

25. MAR08584, EC 3.2.1.10
   H2O + starch structure 2 → glucose + maltose  (extracellular)
   Genes: SI Closed in the default model.

26. Alpha-Amylase, Extracellular (Glygn2 -> Glygn4), EC 3.2.1.1
   8 H2O + glycogenin G4G7 → 8 glucose + Glycogen, Structure 4 (Glycogenin-1,6-{2[1,4-Glc], [1,4-Glc]})  (extracellular)
   Genes: (SLC7A9 and SLC3A1) or SLC3A2 or AMY1B or AMY1C or AMY1A or AMY2B or AMY2A Closed in the default model.

27. Oligo-1, 6-Glucosidase (Glygn4 -> Glygn5), Extracellular, EC 3.2.1.10
   H2O + Glycogen, Structure 4 (Glycogenin-1,6-{2[1,4-Glc], [1,4-Glc]}) → glucose + Glycogen, Structure 5 (Glycogenin-2[1,4-Glc])  (extracellular)
   Genes: SI Closed in the default model.

28. Alpha, Alpha-Trehalase, EC 3.2.1.28
   H2O + trehalose → 2 glucose  (cytosol)
   Genes: TREH or PGGHG Closed in the default model.

29. UDPglucose Pyrophosphohydrolase, EC 3.6.1.45
   H2O + UDP-glucose → 2 H+ + UMP + glucose-1-phosphate  (extracellular)
   Genes: ENPP3 or ENPP1
   Evidence: PMID 11579996, 11946484, 12429023, 12846830, 1315502, 2822037, 2848456, 3001038, 4403504, 7532398, 7860751, 8001561

30. MAR05395, EC 2.4.1.186
   glycogenin + 8 UDP-glucose → glycogenin G8 + 8 H+ + 8 UDP  (cytosol)
   Genes: GYG2 or GYG1
   Evidence: PMID 12133002, 4475632, 5810070

31. MAR05396, EC 2.4.1.11
   glycogenin G8 + 3 UDP-glucose → glycogenin G11 + 3 H+ + 3 UDP  (cytosol)
   Genes: GYG2 or GYS1 or GYS2 or GYG1
   Evidence: PMID 12133002, 4475632, 5810070

32. MAR05397, EC 2.4.1.18
   glycogenin G11 → glycogenin G4G7  (cytosol)
   Genes: GBE1
   Evidence: PMID 12133002, 4475632, 5810070

33. MAR05398, EC 2.4.1.1
   glycogenin G4G7 + 3 Pi → 3 glucose-1-phosphate + glycogenin G4G4  (cytosol)
   Genes: PYGM or PYGL or PYGB
   Evidence: PMID 12133002, 4475632, 5810070

34. MAR08585, EC 2.7.1.106
   1,3-bisphospho-D-glycerate + glucose-1-phosphate → 3-phospho-D-glycerate + glucose-1,6-bisphosphate  (cytosol)
   Genes: PGM2L1

35. MAR05399, EC 2.4.1.25
   glycogenin G4G4 → glycogenin G7G1  (cytosol)
   Genes: AGL
   Evidence: PMID 12133002, 4475632, 5810070

36. MAR05400, EC 3.2.1.33
   glycogenin G7G1 + H2O → glucose + glycogenin G7  (cytosol)
   Genes: AGL
   Evidence: PMID 12133002, 4475632, 5810070

37. MAR05401, EC 2.4.1.1
   glycogenin G7 + 7 Pi → 7 glucose-1-phosphate + glycogenin  (cytosol)
   Genes: PYGM or PYGL or PYGB
   Evidence: PMID 12133002, 4475632, 5810070

38. Glycogen Debranching Enzyme, EC 3.2.1.33
   glycogenin G4G4 + H2O → glucose + glycogenin G7  (cytosol)
   Genes: AGL
   Evidence: PMID 1374391

Subsystem: Starch and sucrose metabolism